Reactions with no subsystem in Opitutus terrae PB90-1 (part 2 of 2)
Subsystem of KBase model GCF_000019965.1, a genome-scale metabolic model of Opitutus terrae PB90-1. It holds 203 reactions and 186 genes.

93. 15-methyl-3-hydroxy-hexa-decanoyl-ACP hydro-lyase (rxn05406_c0), EC 4.2.1.0
   15-methyl-3-hydroxy-hexa-decanoyl-ACP -> H2O + 15-methyl-trans-hexa-dec-2-enoyl-ACP  (cytosol)

94. 15-methyl-trans-hexa-dec-2-enoyl-ACP:NAD+ oxidoreductase (A-specific) (rxn05444_c0), EC 1.3.1.0
   NADH + H+ + 15-methyl-trans-hexa-dec-2-enoyl-ACP -> NAD + 15-methyl-hexa-decanoyl-ACP  (cytosol)
   Genes: OTER_RS16595

95. 4-methyl-3-oxo-pentanoyl-ACP:NADP+ oxidoreductase (rxn05410_c0), EC 1.1.1.0
   NADPH + H+ + 4-methyl-3-oxo-pentanoyl-ACP <-> NADP + 4-methyl-3-hydroxy-pentanoyl-ACP  (cytosol)
   Genes: OTER_RS14590 and OTER_RS21870 and OTER_RS10225 and OTER_RS19145

96. 4-methyl-3-oxo-hexanoyl-ACP:NADP+ oxidoreductase (rxn05360_c0), EC 1.1.1.0
   NADPH + H+ + 4-methyl-3-oxo-hexanoyl-ACP <-> NADP + 4-methyl-3-hydroxy-hexanoyl-ACP  (cytosol)
   Genes: OTER_RS10225 and OTER_RS14590 and OTER_RS21870 and OTER_RS19145

97. 4-methyl-3-hydroxy-hexanoyl-ACP hydro-lyase (rxn05361_c0), EC 4.2.1.0
   4-methyl-3-hydroxy-hexanoyl-ACP -> H2O + 4-methyl-trans-hex-2-enoyl-ACP  (cytosol)

98. 4-methyl-trans-hex-2-enoyl-ACP:NAD+ oxidoreductase (A-specific) (rxn05433_c0), EC 1.3.1.0
   NADH + H+ + 4-methyl-trans-hex-2-enoyl-ACP -> NAD + 4-methyl-hexanoyl-ACP  (cytosol)
   Genes: OTER_RS16595

99. 4-methyl-hexanoyl-ACP:malonyl-[acyl-carrier-protein] C-acyltransferase (decarboxylating) (rxn05363_c0), EC 2.3.1.0
   Malonyl-acyl-carrierprotein- + 4-methyl-hexanoyl-ACP -> CO2 + ACP + 6-methyl-3-oxo-octanoyl-ACP  (cytosol)
   Genes: OTER_RS18190 and OTER_RS00255 and OTER_RS19135 and OTER_RS12800 and OTER_RS16640

100. 6-methyl-3-oxo-octanoyl-ACP:NADP+ oxidoreductase (rxn05364_c0), EC 1.1.1.0
   NADPH + H+ + 6-methyl-3-oxo-octanoyl-ACP <-> NADP + 6-methyl-3-hydroxy-octanoyl-ACP  (cytosol)
   Genes: OTER_RS10225 and OTER_RS14590 and OTER_RS21870 and OTER_RS19145

101. 6-methyl-3-hydroxy-octanoyl-ACP hydro-lyase (rxn05365_c0), EC 4.2.1.0
   6-methyl-3-hydroxy-octanoyl-ACP -> H2O + 6-methyl-trans-oct-2-enoyl-ACP  (cytosol)

102. 6-methyl-trans-oct-2-enoyl-ACP:NAD+ oxidoreductase (A-specific) (rxn05434_c0), EC 1.3.1.0
   NADH + H+ + 6-methyl-trans-oct-2-enoyl-ACP -> NAD + 6-methyl-octanoyl-ACP  (cytosol)
   Genes: OTER_RS16595

103. 6-methyl-octanoyl-ACP:malonyl-[acyl-carrier-protein] C-acyltransferase (decarboxylating) (rxn05367_c0), EC 2.3.1.0
   Malonyl-acyl-carrierprotein- + 6-methyl-octanoyl-ACP -> CO2 + ACP + 8-methyl-3-oxo-decanoyl-ACP  (cytosol)
   Genes: OTER_RS18190 and OTER_RS00255 and OTER_RS19135 and OTER_RS12800 and OTER_RS16640

104. 8-methyl-3-oxo-decanoyl-ACP:NADP+ oxidoreductase (rxn05368_c0), EC 1.1.1.0
   NADPH + H+ + 8-methyl-3-oxo-decanoyl-ACP <-> NADP + 8-methyl-3-hydroxy-decanoyl-ACP  (cytosol)
   Genes: OTER_RS14590 and OTER_RS21870 and OTER_RS10225 and OTER_RS19145

105. 8-methyl-3-hydroxy-decanoyl-ACP hydro-lyase (rxn05369_c0), EC 4.2.1.0
   8-methyl-3-hydroxy-decanoyl-ACP -> H2O + 8-methyl-trans-dec-2-enoyl-ACP  (cytosol)

106. 8-methyl-trans-dec-2-enoyl-ACP:NAD+ oxidoreductase (A-specific) (rxn05435_c0), EC 1.3.1.0
   NADH + H+ + 8-methyl-trans-dec-2-enoyl-ACP -> NAD + 8-methyl-decanoyl-ACP  (cytosol)
   Genes: OTER_RS16595

107. 8-methyl-decanoyl-ACP:malonyl-[acyl-carrier-protein] C-acyltransferase (decarboxylating) (rxn05371_c0), EC 2.3.1.0
   Malonyl-acyl-carrierprotein- + 8-methyl-decanoyl-ACP -> CO2 + ACP + 10-methyl-3-oxo-dodecanoyl-ACP  (cytosol)
   Genes: OTER_RS18190 and OTER_RS00255 and OTER_RS19135 and OTER_RS12800 and OTER_RS16640

108. 10-methyl-3-oxo-dodecanoyl-ACP:NADP+ oxidoreductase (rxn05372_c0), EC 1.1.1.0
   NADPH + H+ + 10-methyl-3-oxo-dodecanoyl-ACP <-> NADP + 10-methyl-3-hydroxy-dodecanoyl-ACP  (cytosol)
   Genes: OTER_RS10225 and OTER_RS14590 and OTER_RS21870 and OTER_RS19145

109. 10-methyl-3-hydroxy-dodecanoyl-ACP hydro-lyase (rxn05373_c0), EC 4.2.1.0
   10-methyl-3-hydroxy-dodecanoyl-ACP -> H2O + 10-methyl-trans-dodec-2-enoyl-ACP  (cytosol)

110. 10-methyl-trans-dodec-2-enoyl-ACP:NAD+ oxidoreductase (A-specific) (rxn05436_c0), EC 1.3.1.0
   NADH + H+ + 10-methyl-trans-dodec-2-enoyl-ACP -> NAD + 10-methyl-dodecanoyl-ACP  (cytosol)
   Genes: OTER_RS16595

111. 10-methyl-dodecanoyl-ACP:malonyl-[acyl-carrier-protein] C-acyltransferase (decarboxylating) (rxn05375_c0), EC 2.3.1.0
   Malonyl-acyl-carrierprotein- + 10-methyl-dodecanoyl-ACP -> CO2 + ACP + 12-methyl-3-oxo-tetra-decanoyl-ACP  (cytosol)
   Genes: OTER_RS18190 and OTER_RS00255 and OTER_RS19135 and OTER_RS12800 and OTER_RS16640

112. 12-methyl-3-oxo-tetra-decanoyl-ACP:NADP+ oxidoreductase (rxn05376_c0), EC 1.1.1.0
   NADPH + H+ + 12-methyl-3-oxo-tetra-decanoyl-ACP <-> NADP + 12-methyl-3-hydroxy-tetra-decanoyl-ACP  (cytosol)
   Genes: OTER_RS10225 and OTER_RS14590 and OTER_RS21870 and OTER_RS19145

113. 12-methyl-3-hydroxy-tetra-decanoyl-ACP hydro-lyase (rxn05377_c0), EC 4.2.1.0
   12-methyl-3-hydroxy-tetra-decanoyl-ACP -> H2O + 12-methyl-trans-tetra-dec-2-enoyl-ACP  (cytosol)

114. 12-methyl-trans-tetra-dec-2-enoyl-ACP:NAD+ oxidoreductase (A-specific) (rxn05437_c0), EC 1.3.1.0
   NADH + H+ + 12-methyl-trans-tetra-dec-2-enoyl-ACP -> NAD + 12-methyl-tetra-decanoyl-ACP  (cytosol)
   Genes: OTER_RS16595

115. 12-methyl-tetra-decanoyl-ACP:malonyl-[acyl-carrier-protein] C-acyltransferase (decarboxylating) (rxn05379_c0), EC 2.3.1.0
   Malonyl-acyl-carrierprotein- + 12-methyl-tetra-decanoyl-ACP -> CO2 + ACP + 14-methyl-3-oxo-hexa-decanoyl-ACP  (cytosol)
   Genes: OTER_RS18190 and OTER_RS00255 and OTER_RS19135 and OTER_RS12800 and OTER_RS16640

116. 14-methyl-3-oxo-hexa-decanoyl-ACP:NADP+ oxidoreductase (rxn05380_c0), EC 1.1.1.0
   NADPH + H+ + 14-methyl-3-oxo-hexa-decanoyl-ACP <-> NADP + 14-methyl-3-hydroxy-hexa-decanoyl-ACP  (cytosol)
   Genes: OTER_RS14590 and OTER_RS21870 and OTER_RS10225 and OTER_RS19145

117. 14-methyl-3-hydroxy-hexa-decanoyl-ACP hydro-lyase (rxn05381_c0), EC 4.2.1.0
   14-methyl-3-hydroxy-hexa-decanoyl-ACP -> H2O + 14-methyl-trans-hexa-dec-2-enoyl-ACP  (cytosol)

118. 14-methyl-trans-hexa-dec-2-enoyl-ACP:NAD+ oxidoreductase (A-specific) (rxn05438_c0), EC 1.3.1.0
   NADH + H+ + 14-methyl-trans-hexa-dec-2-enoyl-ACP -> NAD + 14-methyl-hexa-decanoyl-ACP  (cytosol)
   Genes: OTER_RS16595

119. citrate hydroxymutase (rxn00973_c0), EC 4.2.1.3
   Citrate <-> Isocitrate  (cytosol)
   Genes: OTER_RS13610

120. DNA replication (rxn13783_c0)
   -> DNA replication  (cytosol)
   Genes: OTER_RS16840 and OTER_RS03305 and OTER_RS00005 and OTER_RS11580 and OTER_RS15655 and OTER_RS19780 and OTER_RS10580 and OTER_RS15295 and OTER_RS00530 and OTER_RS03310 and OTER_RS00020 and OTER_RS10410 and OTER_RS23070 and OTER_RS19430 and OTER_RS00520 and OTER_RS14150 and OTER_RS04800 and OTER_RS23175

121. aminopeptidase (rxn12637_c0), EC 3.4.13.18
   H2O + gly-asp-L <-> Glycine + L-Aspartate  (cytosol)
   Genes: OTER_RS01020 or OTER_RS21690 or OTER_RS21690

122. Gly-Phe aminopeptidase (rxn12846_c0), EC 3.4.11.2
   H2O + Gly-Phe <-> Glycine + L-Phenylalanine  (cytosol)
   Genes: OTER_RS01020 or OTER_RS21690 or OTER_RS21690

123. aminopeptidase (rxn12641_c0), EC 3.4.13.18
   H2O + L-alanylglycine <-> Glycine + L-Alanine  (cytosol)
   Genes: OTER_RS01020 or OTER_RS21690 or OTER_RS21690

124. Gly-Try aminopeptidase (rxn12847_c0), EC 3.4.11.2
   H2O + Gly-Tyr <-> Glycine + L-Tyrosine  (cytosol)
   Genes: OTER_RS01020 or OTER_RS21690 or OTER_RS21690

125. aminopeptidase (rxn12646_c0), EC 3.4.13.18
   H2O + Gly-Gln <-> Glycine + L-Glutamine  (cytosol)
   Genes: OTER_RS01020 or OTER_RS21690 or OTER_RS21690

126. Gly-Cys aminopeptidase (rxn12844_c0), EC 3.4.11.2
   H2O + Gly-Cys <-> Glycine + L-Cysteine  (cytosol)
   Genes: OTER_RS01020 or OTER_RS21690 or OTER_RS21690

127. methionyl aminopeptidase (rxn12634_c0)
   H2O + gly-glu-L <-> L-Glutamate + Glycine  (cytosol)
   Genes: OTER_RS01020 or OTER_RS21690 or OTER_RS21690

128. 10-Formyltetrahydrofolate:L-glutamate ligase (ADP-forming) (rxn01210_c0), EC 6.3.2.12, 6.3.2.17
   ATP + L-Glutamate + 10-Formyltetrahydrofolate -> ADP + Phosphate + H+ + 10-Formyl-THF-L-glutamate  (cytosol)
   Genes: OTER_RS17805 and OTER_RS11935

129. methionyl aminopeptidase (rxn12640_c0)
   H2O + ala-L-glu-L <-> L-Glutamate + L-Alanine  (cytosol)
   Genes: OTER_RS01020 or OTER_RS21690 or OTER_RS21690

130. 4-Hydroxy-L-glutamate:2-oxoglutarate aminotransferase (rxn02339_c0), EC 2.6.1.23
   2-Oxoglutarate + 4-Hydroxy-L-glutamate <-> L-Glutamate + 4-Hydroxy-2-oxoglutarate  (cytosol)
   Genes: OTER_RS14385 and OTER_RS08015 and OTER_RS18900

131. gamma-glutamyltranspeptidase family protein (rxn02792_c0), EC 2.3.2.2
   L-Glutamate + H+ + L-3-Cyanoalanine -> H2O + CO2 + gamma-Glutamyl-3-aminopropiononitrile  (cytosol)
   Genes: OTER_RS15400

132. methionyl aminopeptidase (rxn12644_c0)
   H2O + ala-L-Thr-L <-> L-Alanine + L-Threonine  (cytosol)
   Genes: OTER_RS01020 or OTER_RS21690 or OTER_RS21690

133. aminopeptidase (rxn12639_c0), EC 3.4.13.18
   H2O + Ala-Gln <-> L-Alanine + L-Glutamine  (cytosol)
   Genes: OTER_RS01020 or OTER_RS21690 or OTER_RS21690

134. aminopeptidase (rxn12633_c0), EC 3.4.13.18
   H2O + ala-L-asp-L <-> L-Alanine + L-Aspartate  (cytosol)
   Genes: OTER_RS01020 or OTER_RS21690 or OTER_RS21690

135. aminopeptidase (rxn12642_c0), EC 3.4.13.18
   H2O + Ala-His <-> L-Alanine + L-Histidine  (cytosol)
   Genes: OTER_RS01020 or OTER_RS21690 or OTER_RS21690

136. methionyl aminopeptidase (rxn12636_c0)
   H2O + H+ + met-L-ala-L <-> L-Alanine + L-Methionine  (cytosol)
   Genes: OTER_RS01020 or OTER_RS21690 or OTER_RS21690

137. aminopeptidase (rxn12635_c0), EC 3.4.13.18
   H2O + Gly-Met <-> Glycine + L-Methionine  (cytosol)
   Genes: OTER_RS01020 or OTER_RS21690 or OTER_RS21690

138. Gly-Leu aminopeptidase (rxn12845_c0), EC 3.4.11.2
   H2O + Gly-Leu <-> Glycine + L-Leucine  (cytosol)
   Genes: OTER_RS01020 or OTER_RS21690 or OTER_RS21690

139. methionyl aminopeptidase (rxn12645_c0)
   H2O + gly-asn-L <-> Glycine + L-Asparagine  (cytosol)
   Genes: OTER_RS01020 or OTER_RS21690 or OTER_RS21690

140. NAD kinase (dTTP) (rxn10060_c0), EC 2.7.1.23
   NAD + TTP <-> NADP + H+ + dTDP  (cytosol)
   Genes: OTER_RS12020

141. methionyl aminopeptidase (rxn12638_c0)
   H2O + gly-pro-L -> Glycine + L-Proline  (cytosol)
   Genes: OTER_RS01020 or OTER_RS21690 or OTER_RS21690

142. (S)-2-methylbutanoyl-CoA:oxygen 2,3-oxidoreductase (rxn02268_c0), EC 1.3.99.2
   O2 + 2 2-Methylbutyryl-CoA -> 2 H2O + 2 Tiglyl-CoA  (cytosol)
   Genes: OTER_RS19630

143. FACOAL150(anteiso) (rxn05248_c0), EC 6.2.1.3
   ATP + CoA + fa4 -> PPi + AMP + fa4coa  (cytosol)
   Genes: OTER_RS09970 and OTER_RS24035 and OTER_RS09925

144. NCAIR synthetase and NCAIR mutase (rxn05229_c0)
   ATP + H2CO3 + AIR -> ADP + Phosphate + H+ + 5'-Phosphoribosyl-4-carboxy-5-aminoimidazole  (cytosol)
   Genes: OTER_RS03595

145. 14-methyl-trans-pentadec-2-enoyl-ACP:NAD+ oxidoreductase (A-specific) (rxn05450_c0), EC 1.3.1.0
   NADH + H+ + 14-methyl-trans-pentadec-2-enoyl-ACP -> NAD + 14-methyl-pentadecanoyl-ACP  (cytosol)
   Genes: OTER_RS16595

146. Acetyl-CoA:carbon-dioxide ligase (ADP-forming) (rxn06673_c0), EC 6.4.1.2
   Acetyl-CoA + Carboxybiotin-carboxyl-carrier protein -> Malonyl-CoA + Holo-[carboxylase]  (cytosol)
   Genes: OTER_RS16735 and OTER_RS17810 and OTER_RS10265

147. 10-methyl-trans-undec-2-enoyl-ACP:NAD+ oxidoreductase (A-specific) (rxn05448_c0), EC 1.3.1.0
   NADH + H+ + 10-methyl-trans-undec-2-enoyl-ACP -> NAD + 10-methyl-undecanoyl-ACP  (cytosol)
   Genes: OTER_RS16595

148. 10-methyl-undecanoyl-ACP:malonyl-[acyl-carrier-protein] C-acyltransferase (decarboxylating) (rxn05425_c0), EC 2.3.1.0
   Malonyl-acyl-carrierprotein- + 10-methyl-undecanoyl-ACP -> CO2 + ACP + 12-methyl-3-oxo-tridecanoyl-ACP  (cytosol)
   Genes: OTER_RS18190 and OTER_RS19135 and OTER_RS00255 and OTER_RS12800 and OTER_RS16640

149. 12-methyl-3-oxo-tridecanoyl-ACP:NADP+ oxidoreductase (rxn05426_c0), EC 1.1.1.0
   NADPH + H+ + 12-methyl-3-oxo-tridecanoyl-ACP <-> NADP + 12-methyl-3-hydroxy-tridecanoyl-ACP  (cytosol)
   Genes: OTER_RS14590 and OTER_RS21870 and OTER_RS10225 and OTER_RS19145

150. 6-methyl-trans-hept-2-enoyl-ACP:NAD+ oxidoreductase (A-specific) (rxn05446_c0), EC 1.3.1.0
   NADH + H+ + 6-methyl-trans-hept-2-enoyl-ACP -> NAD + 6-methyl-heptanoyl-ACP  (cytosol)
   Genes: OTER_RS16595

151. 6-methyl-heptanoyl-ACP:malonyl-[acyl-carrier-protein] C-acyltransferase (decarboxylating) (rxn05417_c0), EC 2.3.1.0
   Malonyl-acyl-carrierprotein- + 6-methyl-heptanoyl-ACP -> CO2 + ACP + 8-methyl-3-oxo-nonanoyl-ACP  (cytosol)
   Genes: OTER_RS18190 and OTER_RS19135 and OTER_RS00255 and OTER_RS12800 and OTER_RS16640

152. 8-methyl-3-oxo-nonanoyl-ACP:NADP+ oxidoreductase (rxn05418_c0), EC 1.1.1.0
   NADPH + H+ + 8-methyl-3-oxo-nonanoyl-ACP <-> NADP + 8-methyl-3-hydroxy-nonanoyl-ACP  (cytosol)
   Genes: OTER_RS10225 and OTER_RS14590 and OTER_RS21870 and OTER_RS19145

153. guanylate kinase (GMP:dATP) (rxn09562_c0)
   H+ + dATP + GMP <-> GDP + dADP  (cytosol)
   Genes: OTER_RS04005

154. RNA transcription (rxn13784_c0)
   -> RNA transcription  (cytosol)
   Genes: OTER_RS01000 and OTER_RS15690 and OTER_RS01155 and OTER_RS03535 and OTER_RS07465 and OTER_RS22255 and OTER_RS15150 and OTER_RS17050 and OTER_RS14250 and OTER_RS01150

155. alpha-N-arabinofuranosidase (rxn09988_c0), EC 3.2.1.55
   2 H2O + Arabinan -> 3 L-Arabinose  (cytosol)
   Genes: (OTER_RS01670 and OTER_RS09250 and OTER_RS16320) or OTER_RS06960

156. Ferrocytochrome-c:oxygen oxidoreductase (rxn00058_c0), EC 1.7.2.1, 1.9.3.1
   O2 + 4 H+ + 4 Cytochrome c2+ <-> 2 H2O + 4 Cytochrome c3+  (cytosol)
   Genes: (OTER_RS17885 and OTER_RS10480) or OTER_RS20595 or (OTER_RS10475 and OTER_RS17890) or (OTER_RS19830 and OTER_RS14545 and OTER_RS23560 and OTER_RS20585) or (OTER_RS19835 and OTER_RS02880 and OTER_RS14550 and OTER_RS20585)

157. aminopeptidase (rxn12643_c0), EC 3.4.13.18
   H2O + Ala-Leu -> L-Alanine + L-Leucine  (cytosol)
   Genes: OTER_RS01020 or OTER_RS21690 or OTER_RS21690

158. FACOAL170(anteiso) (rxn05251_c0), EC 6.2.1.3
   ATP + CoA + fa12 -> PPi + AMP + fa12coa  (cytosol)
   Genes: OTER_RS09925 and OTER_RS09970 and OTER_RS24035

159. Protein biosynthesis (rxn13782_c0)
   -> Protein biosynthesis  (cytosol)
   Genes: OTER_RS15895 and OTER_RS11940 and OTER_RS24215 and OTER_RS13600 and OTER_RS01090 and OTER_RS02740 and OTER_RS10535 and OTER_RS11965 and OTER_RS01100 and OTER_RS11950 and OTER_RS03525 and OTER_RS01085 and OTER_RS13415 and OTER_RS12530 and OTER_RS01145 and OTER_RS01015 and OTER_RS01050 and OTER_RS13650 and OTER_RS19540 and OTER_RS01165 and OTER_RS11970 and OTER_RS10670 and OTER_RS01045 and OTER_RS01065 and OTER_RS01010 and OTER_RS11575 and OTER_RS12995 and OTER_RS15900 and OTER_RS01055 and OTER_RS01120 and OTER_RS01140 and OTER_RS19385 and OTER_RS01130 and OTER_RS18180 and OTER_RS00995 and OTER_RS11945 and OTER_RS13460 and OTER_RS01125 and OTER_RS01095 and OTER_RS01170 and OTER_RS01070 and OTER_RS01110 and OTER_RS01105 and OTER_RS18810 and OTER_RS01060 and OTER_RS08100 and OTER_RS11810 and OTER_RS11975 and OTER_RS13835 and OTER_RS12245 and OTER_RS19125 and OTER_RS10145 and OTER_RS01080 and OTER_RS01035 and OTER_RS11960 and OTER_RS03250 and OTER_RS12585 and OTER_RS18330 and OTER_RS15695 and OTER_RS18435 and OTER_RS10585 and OTER_RS01040 and OTER_RS12575 and OTER_RS01005 and OTER_RS01160 and OTER_RS15685 and OTER_RS03520 and OTER_RS01115 and OTER_RS22705 and OTER_RS14400 and OTER_RS01075 and OTER_RS23155

160. 2-Acetolactate methylmutase (rxn02187_c0), EC 5.4.99.3
   ALCTT <-> 2-Oxo-3-hydroxyisovalerate  (cytosol)
   Genes: OTER_RS17565 and OTER_RS17575

161. 3-Oxooctodecanoyl-ACP:malonyl-[acyl-carrier-protein] C-acyltransferase (decarboxylating) (rxn05460_c0), EC 2.3.1.0
   hexadecanoyl-acp + Malonyl-acyl-carrierprotein- -> CO2 + ACP + 3-Oxooctodecanoyl-ACP  (cytosol)
   Genes: OTER_RS18190 and OTER_RS00255 and OTER_RS19135 and OTER_RS12800 and OTER_RS16640

162. 3-Hydroxyoctodecanoyl-ACP:NADP+ oxidoreductase (rxn05461_c0), EC 1.1.1.0
   NADPH + H+ + 3-Oxooctodecanoyl-ACP <-> NADP + 3-Hydroxyoctodecanoyl-ACP  (cytosol)
   Genes: OTER_RS14590 and OTER_RS21870 and OTER_RS10225 and OTER_RS19145

163. rxn04132 (rxn04132_c0)
   H2O + 5-Hydroxyisourate -> CO2 + H+ + (R)-Allantoin  (cytosol)

164. D-mannose-6-phosphate aldose-ketose-isomerase (rxn00559_c0), EC 5.3.1.8
   D-mannose-6-phosphate <-> D-fructose-6-phosphate  (cytosol)
   Genes: OTER_RS08450

165. diphosphate:D-fructose-6-phosphate 1-phosphotransferase (rxn00551_c0), EC 2.7.1.90
   PPi + D-fructose-6-phosphate <-> Phosphate + H+ + D-fructose-1,6-bisphosphate  (cytosol)
   Genes: OTER_RS00755

166. D-glucose-6-phosphate aldose-ketose-isomerase (rxn00558_c0), EC 5.3.1.9
   D-glucose-6-phosphate <-> D-fructose-6-phosphate  (cytosol)
   Genes: OTER_RS15280

167. FACOAL140(ISO) (rxn05247_c0), EC 6.2.1.3
   ATP + CoA + fa1 -> PPi + AMP + fa1coa  (cytosol)
   Genes: OTER_RS09925 and OTER_RS09970 and OTER_RS24035

168. beta-glucosidase (methyl-alpha-D-glucoside) (rxn09978_c0), EC 3.2.1.21
   H2O + alpha-Methyl-D-glucoside <-> D-Glucose + Methanol  (cytosol)
   Genes: OTER_RS01355 and OTER_RS06965 and OTER_RS04125 and OTER_RS16960 and OTER_RS13525

169. D-glucose aldose-ketose-isomerase (rxn00223_c0), EC 5.3.1.5
   D-Glucose <-> D-Fructose  (cytosol)
   Genes: OTER_RS08950

170. beta-glucosidase (rxn09979_c0), EC 3.2.1.21
   H2O + beta-Methylglucoside <-> D-Glucose + Methanol  (cytosol)
   Genes: OTER_RS01355 and OTER_RS06965 and OTER_RS04125 and OTER_RS16960 and OTER_RS13525

171. rxn00847 (rxn00847_c0), EC 1.1.99.8
   Pyrroloquinoline-quinone + Methanol -> Formaldehyde + PQQH2  (cytosol)
   Genes: OTER_RS20900

172. 4-methyl-trans-pent-2-enoyl-ACP:NAD+ oxidoreductase (A-specific) (rxn05445_c0), EC 1.3.1.0
   NADH + H+ + 4-methyl-trans-pent-2-enoyl-ACP -> NAD + 4-methyl-pentanoyl-ACP  (cytosol)
   Genes: OTER_RS16595

173. 4-methyl-pentanoyl-ACP:malonyl-[acyl-carrier-protein] C-acyltransferase (decarboxylating) (rxn05413_c0), EC 2.3.1.0
   Malonyl-acyl-carrierprotein- + 4-methyl-pentanoyl-ACP -> CO2 + ACP + 6-methyl-3-oxo-heptanoyl-ACP  (cytosol)
   Genes: OTER_RS18190 and OTER_RS19135 and OTER_RS00255 and OTER_RS12800 and OTER_RS16640

174. 6-methyl-3-oxo-heptanoyl-ACP:NADP+ oxidoreductase (rxn05414_c0), EC 1.1.1.0
   NADPH + H+ + 6-methyl-3-oxo-heptanoyl-ACP <-> NADP + 6-methyl-3-hydroxy-heptanoyl-ACP  (cytosol)
   Genes: OTER_RS10225 and OTER_RS14590 and OTER_RS21870 and OTER_RS19145

175. 12-methyl-trans-tridec-2-enoyl-ACP:NAD+ oxidoreductase (A-specific) (rxn05449_c0), EC 1.3.1.0
   NADH + H+ + 12-methyl-trans-tridec-2-enoyl-ACP -> NAD + 12-methyl-tridecanoyl-ACP  (cytosol)
   Genes: OTER_RS16595

176. 12-methyl-tridecanoyl-ACP:malonyl-[acyl-carrier-protein] C-acyltransferase (decarboxylating) (rxn05429_c0), EC 2.3.1.0
   Malonyl-acyl-carrierprotein- + 12-methyl-tridecanoyl-ACP -> CO2 + ACP + 14-methyl-3-oxo-pentadecanoyl-ACP  (cytosol)
   Genes: OTER_RS18190 and OTER_RS19135 and OTER_RS00255 and OTER_RS12800 and OTER_RS16640

177. 14-methyl-3-oxo-pentadecanoyl-ACP:NADP+ oxidoreductase (rxn05430_c0), EC 1.1.1.0
   NADPH + H+ + 14-methyl-3-oxo-pentadecanoyl-ACP <-> NADP + 14-methyl-3-hydroxy-pentadecanoyl-ACP  (cytosol)
   Genes: OTER_RS10225 and OTER_RS14590 and OTER_RS21870 and OTER_RS19145

178. glycerol-3-phosphate: acyl-coa acyltransferase (16:0) (rxn10202_c0), EC 2.3.1.15
   H+ + Glycerol-3-phosphate + Palmitoyl-CoA -> CoA + 1-hexadecanoyl-sn-glycerol 3-phosphate  (cytosol)
   Genes: OTER_RS17780 and OTER_RS18185

179. palmitoyl-1-acylglycerol-3-phosphate O-acyltransferase (rxn10211_c0), EC 2.3.1.51
   Palmitoyl-CoA + 1-hexadecanoyl-sn-glycerol 3-phosphate -> CoA + 1,2-dihexadecanoyl-sn-glycerol 3-phosphate  (cytosol)
   Genes: OTER_RS10680

180. 4a-hydroxytetrahydrobiopterin hydro-lyase (rxn03236_c0), EC 4.2.1.96
   4a-Hydroxytetrahydrobiopterin <-> H2O + Dihydrobiopterin  (cytosol)
   Genes: OTER_RS09750

181. FACOAL170(ISO) (rxn05252_c0), EC 6.2.1.3
   ATP + CoA + fa11 -> PPi + AMP + fa11coa  (cytosol)
   Genes: OTER_RS09925 and OTER_RS09970 and OTER_RS24035

182. FACOAL150(ISO) (rxn05249_c0), EC 6.2.1.3
   ATP + CoA + fa3 -> PPi + AMP + fa3coa  (cytosol)
   Genes: OTER_RS09925 and OTER_RS09970 and OTER_RS24035

183. Dihydrolipoamide:NAD+ oxidoreductase (rxn01241_c0), EC 1.8.1.4
   NAD + Dihydrolipoamide <-> NADH + H+ + Lipoamide  (cytosol)
   Genes: OTER_RS13740 or OTER_RS21170

184. 8-methyl-trans-non-2-enoyl-ACP:NAD+ oxidoreductase (A-specific) (rxn05447_c0), EC 1.3.1.0
   NADH + H+ + 8-methyl-trans-non-2-enoyl-ACP -> NAD + 8-methyl-nonanoyl-ACP  (cytosol)
   Genes: OTER_RS16595

185. 8-methyl-nonanoyl-ACP:malonyl-[acyl-carrier-protein] C-acyltransferase (decarboxylating) (rxn05421_c0), EC 2.3.1.0
   Malonyl-acyl-carrierprotein- + 8-methyl-nonanoyl-ACP -> CO2 + ACP + 10-methyl-3-oxo-undecanoyl-ACP  (cytosol)
   Genes: OTER_RS18190 and OTER_RS00255 and OTER_RS19135 and OTER_RS12800 and OTER_RS16640

186. 10-methyl-3-oxo-undecanoyl-ACP:NADP+ oxidoreductase (rxn05422_c0), EC 1.1.1.0
   NADPH + H+ + 10-methyl-3-oxo-undecanoyl-ACP <-> NADP + 10-methyl-3-hydroxy-undecanoyl-ACP  (cytosol)
   Genes: OTER_RS10225 and OTER_RS14590 and OTER_RS21870 and OTER_RS19145

187. 1,4-alpha-glucan-branching enzyme (rxn05740_c0)
   Phosphate + Glycogen <-> Glucose-1-phosphate + glycogen(n-1)  (cytosol)
   Genes: OTER_RS20415 and OTER_RS22345

188. rxn04133 (rxn04133_c0)
   H2O + 5-Hydroxyisourate -> CO2 + H+ + Allantoin  (cytosol)

189. Nitrogen:(NAD) oxidoreductase (N2O-forming) (rxn11937_c0), EC 1.7.99.6
   NADH + H+ + Nitrous oxide -> H2O + NAD + N2  (cytosol)
   Genes: OTER_RS09180

190. Acetamide amidohydrolase (rxn00231_c0), EC 3.5.1.4
   H2O + Acetamide -> NH3 + Acetate  (cytosol)
   Genes: OTER_RS14475

191. hydrogen peroxide reductase (thioredoxin) (rxn09296_c0), EC 1.11.1.-
   H2O2 + trdrd -> 2 H2O + trdox  (cytosol)
   Genes: OTER_RS19440

192. protein-dithiol:NADP+ oxidoreductase (rxn06526_c0), EC 1.8.1.8
   NADP + Protein dithiol <-> NADPH + H+ + Protein disulfide  (cytosol)
   Genes: OTER_RS04520

193. Cystathionine L-homocysteine-lyase (deaminating) (rxn00950_c0), EC 4.4.1.8
   H2O + Cystathionine -> NH3 + Pyruvate + Homocysteine  (cytosol)
   Genes: OTER_RS04695

194. 2-Acetolactate pyruvate-lyase (carboxylating) (rxn02185_c0), EC 2.2.1.6
   TPP + ALCTT <-> Pyruvate + 2-Hydroxyethyl-ThPP  (cytosol)
   Genes: OTER_RS10255 and OTER_RS17580 and OTER_RS00795 and OTER_RS00790

195. (S)-2-Aceto-2-hydroxybutanoate pyruvate-lyase (carboxylating) (rxn03194_c0), EC 2.2.1.6
   2-Oxobutyrate + 2-Hydroxyethyl-ThPP <-> TPP + 2-Aceto-2-hydroxybutanoate  (cytosol)
   Genes: OTER_RS10255 and OTER_RS00790 and OTER_RS00795 and OTER_RS17580

196. trans-Octodec-2-enoyl-ACP:NAD+ oxidoreductase (A-specific) (rxn05464_c0), EC 1.3.1.0
   NADH + H+ + trans-Octodec-2-enoyl-ACP -> NAD + Octodecanoyl-ACP  (cytosol)
   Genes: OTER_RS16595

197. 2-Methylpropanoyl-CoA:oxygen 2,3-oxidoreductase (rxn01923_c0), EC 1.3.99.2
   O2 + 2 Isobutyryl-CoA -> 2 H2O + 2 Methacrylyl-CoA  (cytosol)
   Genes: OTER_RS19630

198. rxn12008 (rxn12008_c0), EC 2.5.1.-
   Isopentenyldiphosphate + all-trans-Heptaprenyl diphosphate -> PPi + H+ + Farnesylfarnesylgeraniol  (cytosol)

199. Adenosine 3',5'-bisphosphate 3'-phosphohydrolase (rxn00137_c0), EC 3.1.3.7
   H2O + Adenosine 3-5-bisphosphate -> Phosphate + AMP  (cytosol)

200. 2-octaprenyl-6-methoxyphenol hydroxylase (rxn12224_c0)
   O2 + 2-Octaprenyl-6-methoxyphenol -> H2O + 2-Octaprenyl-6-methoxy-1,4-benzoquinone  (cytosol)

201. 2-octaprenylphenol hydroxylase (rxn12225_c0)
   O2 + 2 2-Octaprenylphenol -> 2 2-Octaprenyl-6-hydroxyphenol  (cytosol)

202. S-Adenosyl-L-methionine hydrolase (rxn00125_c0), EC 3.3.1.2
   H+ + 5-Methylthioadenosine + L-Homoserine -> H2O + S-Adenosyl-L-methionine  (cytosol)

203. Spermidine synthase (rxn13085_c0)
   S-Adenosyl-L-methionine + Putrescine -> CO2 + 5-Methylthioadenosine + Spermidine  (cytosol)